Path2Models BMID000000142766: Arginine and proline metabolism
Organism: Pseudomonas fluorescens A506
61 reactions and 66 genes.
The model assigns no subsystems; reactions are grouped by the KEGG pathway of their KEGG reaction, so a group may be only a fragment of its pathway. Arrows are two-way because the pipeline did not curate directions.

reaction | equation | compartment | EC | gene rule | PMID
MNXR5297_i: Urea amidohydrolase | 2 H(+) + urea + H2O <=> CO(2) + 2 NH4(+) | intracellular | 3.5.1.5 | PflA506_0563 or PflA506_0565 or PflA506_0568 | -
MNXR1064_i: ATP:carbamate phosphotransferase | 2 H(+) + carbamoyl phosphate(2-) + ADP <=> CO(2) + NH4(+) + ATP | intracellular | 2.7.2.2 | PflA506_4193 | -
MNXR778_i: L-arginine carboxy-lyase (agmatine-forming) | H(+) + L-argininium(1+) <=> CO(2) + agmatinium(2+) | intracellular | 4.1.1.19 | PflA506_0605 or PflA506_2455 | -
MNXR6639_i: Agmatine iminohydrolase | H2O + agmatinium(2+) <=> N-carbamoylputrescinium(1+) + NH4(+) | intracellular | 3.5.3.12 | PflA506_0290 | -
MNXR32818_i: L-glutamate:NAD+ oxidoreductase (deaminating) | H2O + NAD(+) + L-glutamate <=> H(+) + NADH(2-) + NH4(+) + 2-oxoglutarate | intracellular | 1.4.1.2, 1.4.1.3, 1.4.1.4 | PflA506_2523 or PflA506_4615 or PflA506_0406 or PflA506_0407 or PflA506_3318 or PflA506_4619 | -
MNXR33333_i: L-Glutamate:NADP+ oxidoreductase (deaminating) | H2O + NADP(+) + L-glutamate <=> H(+) + NH4(+) + 2-oxoglutarate + NADPH | intracellular | 1.4.1.13, 1.4.1.2, 1.4.1.3, 1.4.1.4 | PflA506_4615 or PflA506_0406 or PflA506_0407 or PflA506_2523 or PflA506_3318 or PflA506_4619 | -
MNXR30610_i: N2-Acetyl-L-ornithine:2-oxoglutarate aminotransferase | 2-oxoglutarate + N(2)-acetyl-L-ornithine zwitterion <=> 2-acetamido-5-oxopentanoate + L-glutamate | intracellular | 2.6.1.11 | PflA506_4071 or PflA506_4907 | -
MNXR571_i: N-acetyl-L-glutamate-5-semialdehyde:NADP+ 5-oxidoreductase (phosphrylating) | H(+) + N-acetyl-L-gamma-glutamyl phosphate(3-) + NADPH <=> 2-acetamido-5-oxopentanoate + NADP(+) + phosphate | intracellular | 1.2.1.38 | PflA506_4853 | -
MNXR32829_i: (S)-1-pyrroline-5-carboxylate:NADP+ oxidoreductase | 2 H2O + (S)-1-pyrroline-5-carboxylate + NADP(+) <=> H(+) + NADPH + L-glutamate | intracellular | 1.5.1.12 | PflA506_0443 | -
MNXR32767_i: L-Glutamate:ammonia ligase (ADP-forming) | H(+) + L-glutamine zwitterion + ADP + phosphate <=> NH4(+) + ATP + L-glutamate | intracellular | 6.3.1.2 | PflA506_0332 or PflA506_1530 or PflA506_2131 or PflA506_2319 or PflA506_5140 or PflA506_5143 or PflA506_3055 or PflA506_3470 | -
MNXR32746_i: L-Glutamine amidohydrolase | H2O + L-glutamine zwitterion <=> NH4(+) + L-glutamate | intracellular | 1.4.1.13, 1.4.7.1, 3.5.1.2, 3.5.1.38, 4.3.3.6, 6.3.5.4, 6.3.5.5 | PflA506_3055 or PflA506_3470 or PflA506_0332 or PflA506_1530 or PflA506_2131 or PflA506_2319 or PflA506_5140 or PflA506_5143 | -
MNXR32068_i: (S)-1-pyrroline-5-carboxylate:NAD+ oxidoreductase | 2 H2O + (S)-1-pyrroline-5-carboxylate + NAD(+) <=> H(+) + NADH(2-) + L-glutamate | intracellular | 1.5.1.-, 1.5.1.12 | PflA506_0443 | -
MNXR30582_i: acetyl-CoA:L-glutamate N-acetyltransferase | H(+) + CoA + N-acetyl-L-glutamate(2-) <=> acetyl-CoA(4-) + L-glutamate | intracellular | 2.1.4.1, 2.3.1.1 | PflA506_4240 or PflA506_5154 | -
MNXR33559_i: N2-Acetyl-L-ornithine:L-glutamate N-acetyltransferase | L-ornithinium(1+) + N-acetyl-L-glutamate(2-) <=> N(2)-acetyl-L-ornithine zwitterion + L-glutamate | intracellular | 2.3.1.35 | PflA506_4240 or PflA506_2335 or PflA506_5155 | -
MNXR437_i: N2-Acetyl-L-ornithine amidohydrolase | H2O + N(2)-acetyl-L-ornithine zwitterion <=> L-ornithinium(1+) + acetate | intracellular | 3.5.1.14, 3.5.1.16 | PflA506_2335 or PflA506_5155 or PflA506_4240 | -
MNXR3940_i: Carbamoyl-phosphate:L-ornithine carbamoyltransferase | H(+) + L-citrulline zwitterion + phosphate <=> L-ornithinium(1+) + carbamoyl phosphate(2-) | intracellular | 2.1.3.3 | PflA506_1114 or PflA506_4192 | -
MNXR3986_i: L-ornithine carboxy-lyase (putrescine-forming) | H(+) + L-ornithinium(1+) <=> putrescine + CO(2) | intracellular | 4.1.1.17 | PflA506_0801 | -
MNXR4763_i: N2-succinyl-L-arginine iminohydrolase (decarboxylating) | 2 H(+) + N(2)-(3-carboxylatopropionyl)-L-arginine(1-) + 2 H2O <=> N(2)-succinyl-L-ornithinate(1-) + CO(2) + 2 NH4(+) | intracellular | 2.6.1.69, 3.5.3.23 | PflA506_4067 | -
MNXR61034_i: carboxyspermidine carboxy-lyase (spermidine-forming) | H(+) + carboxyspermidine <=> spermidine(3+) + CO(2) | intracellular | 4.1.1.-, 4.1.1.96 | PflA506_3051 | -
MNXR61035_i: carboxynorspermidine carboxy-lyase (norspermidine-forming) | H(+) + carboxynorspermidine <=> CO(2) + bis(3-azaniumylpropyl)azanium | intracellular | 4.1.1.-, 4.1.1.96 | PflA506_3051 | -
MNXR6370_i: Carbon-dioxide:ammonia ligase (ADP-forming,carbamate-phosphorylating) | 3 H(+) + carbamoyl phosphate(2-) + 2 ADP + phosphate <=> CO(2) + NH4(+) + H2O + 2 ATP | intracellular | 6.3.4.16 | PflA506_4193 | -
MNXR55041_i: 4-Guanidinobutanamide amidohydrolase | H2O + 4-guanidiniumylbutanamide(1+) <=> 4-guanidinobutanoic acid zwitterion + NH4(+) | intracellular | 3.5.1.4 | PflA506_1354 or PflA506_2896 or PflA506_4094 | -
MNXR2580_i: 4-Guanidinobutanal:NAD+ 1-oxidoreductase | 2 H(+) + NADH(2-) + 4-guanidinobutanoic acid zwitterion <=> 4-guanidiniumylbutanal + H2O + NAD(+) | intracellular | 1.2.1.54 | PflA506_5260 | -
MNXR4062_i: L-Proline:NAD+ 5-oxidoreductase | H(+) + H(+) + NADH(2-) + (S)-1-pyrroline-5-carboxylate <=> L-proline + NAD(+) | intracellular | 1.5.1.2, 1.5.99.8 | PflA506_5062 or PflA506_0443 or PflA506_4421 | -
MNXR3011_i: trans-4-Hydroxy-L-proline:NAD+ 5-oxidoreductase | H(+) + H(+) + NADH(2-) + 1-pyrroline-3-hydroxy-5-carboxylate <=> NAD(+) + trans-4-hydroxy-L-proline zwitterion | intracellular | 1.5.1.12, 1.5.1.2 | PflA506_5062 | -
MNXR3012_i: trans-4-Hydroxy-L-proline:NADP+ 5-oxidoreductase | H(+) + H(+) + NADPH + 1-pyrroline-3-hydroxy-5-carboxylate <=> NADP(+) + trans-4-hydroxy-L-proline zwitterion | intracellular | 1.5.1.12, 1.5.1.2 | PflA506_5062 | -
MNXR5442_i: trans-4-Hydroxy-L-proline 2-epimerase | cis-4-hydroxy-D-proline zwitterion <=> trans-4-hydroxy-L-proline zwitterion | intracellular | 5.1.1.8 | PflA506_2818 | -
MNXR59472_i: trans-4-Hydroxy-L-proline:(acceptor) oxidoreductase | H(+) + FADH2 + 1-pyrroline-3-hydroxy-5-carboxylate <=> trans-4-hydroxy-L-proline zwitterion + FAD | intracellular | 1.5.-.-, 1.5.1.12, 1.5.99.8 | PflA506_5062 | -
MNXR55820_i: L-Proline:NADP+ 5-oxidoreductase | 2 H(+) + (S)-1-pyrroline-5-carboxylate + NADPH <=> L-proline + NADP(+) | intracellular | 1.5.1.2 | PflA506_5062 or PflA506_0443 or PflA506_4421 | -
MNXR26535_i: L-1-Pyrroline-3-hydroxy-5-carboxylate:NADP+ oxidoreductase | 2 H2O + NADP(+) + 1-pyrroline-3-hydroxy-5-carboxylate <=> H(+) + 4-hydroxy-L-glutamate(1-) + NADPH | intracellular | 1.5.1.12 | PflA506_0443 | -
MNXR26532_i: L-1-Pyrroline-3-hydroxy-5-carboxylate:NAD+ oxidoreductase | 2 H2O + NAD(+) + 1-pyrroline-3-hydroxy-5-carboxylate <=> H(+) + NADH(2-) + 4-hydroxy-L-glutamate(1-) | intracellular | 1.5.1.-, 1.5.1.12 | PflA506_0443 | -
MNXR54919_i: L-erythro-4-Hydroxyglutamate:NAD+ oxidoreductase | H2O + L-4-hydroxyglutamate semialdehyde + NAD(+) <=> 2 H(+) + NADH(2-) + 4-hydroxy-L-glutamate(1-) | intracellular | 1.5.1.12, 1.5.99.8 | PflA506_0443 or PflA506_4421 | -
MNXR59766_i: L-erythro-4-hydroxyglutamate:2-oxoglutarate aminotransferase | 2-oxoglutarate + 4-hydroxy-L-glutamate(1-) <=> L-glutamate + D-4-hydroxy-2-oxoglutarate | intracellular | 2.6.1.1, 2.6.1.23 | PflA506_4619 | -
MNXR56317_i: D-4-Hydroxy-2-oxoglutarate glyoxylate-lyase | pyruvate + glyoxylate <=> D-4-hydroxy-2-oxoglutarate | intracellular | 4.1.1.3, 4.1.2.14, 4.1.3.16 | PflA506_4148 | -
MNXR59767_i: D-Aspartate:2-oxoglutarate aminotransferase | 4-hydroxy-L-glutamate(1-) + oxaloacetate <=> D-4-hydroxy-2-oxoglutarate + D-aspartate(1-) | intracellular | 2.6.1.21 | PflA506_4619 | -
MNXR32394_i: N-succinyl-L-glutamate amidohydrolase | succinate(2-) + L-glutamate <=> N-(3-carboxylatopropanoyl)-L-glutamate(3-) + H2O | intracellular | 3.5.1.96 | PflA506_4065 | -
MNXR4831_i: N-succinyl-L-glutamate 5-semialdehyde:NAD+ oxidoreductase | 2 H(+) + NADH(2-) + N-(3-carboxylatopropanoyl)-L-glutamate(3-) <=> N-succinyl-L-glutamic 5-semialdehyde(2-) + H2O + NAD(+) | intracellular | 1.2.1.71 | PflA506_4068 | -
MNXR32297_i: L-Glutamate 5-semialdehyde:NAD+ oxidoreductase | H2O + L-glutamic 5-semialdehyde zwitterion + NAD(+) <=> 2 H(+) + NADH(2-) + L-glutamate | intracellular | 1.5.1.12 | PflA506_0443 | -
MNXR32778_i: ATP:L-glutamate 5-phosphotransferase | ATP + L-glutamate <=> L-gamma-glutamyl phosphate(2-) + ADP | intracellular | 2.7.2.11 | PflA506_4461 | -
MNXR2454_i: L-glutamate-5-semialdehyde:NADP+ 5-oxidoreductase (phosphorylating) | H(+) + L-gamma-glutamyl phosphate(2-) + NADPH <=> L-glutamic 5-semialdehyde zwitterion + NADP(+) + phosphate | intracellular | 1.2.1.41 | PflA506_4719 | -
MNXR2598_i: R07418 | 2 H(+) + 4-(L-gamma-glutamylamino)butanoate + NADPH <=> gamma-glutamyl-gamma-aminobutyraldehyde + H2O + NADP(+) | intracellular | 1.2.1.- | PflA506_2651 | -
MNXR2613_i: R07415 | gamma-L-glutamylputrescinium(1+) + H2O + dioxygen <=> gamma-glutamyl-gamma-aminobutyraldehyde + NH4(+) + hydrogen peroxide | intracellular | 1.4.3.- | PflA506_3403 or PflA506_3486 | -
MNXR17281_i: R07417 | H(+) + H(+) + NADH(2-) + 4-(L-gamma-glutamylamino)butanoate <=> gamma-glutamyl-gamma-aminobutyraldehyde + H2O + NAD(+) | intracellular | 1.2.1.- | PflA506_2651 | -
MNXR337_i: 4-aminobutanal:NAD+ 1-oxidoreductase | H2O + 4-ammoniobutanal + NAD(+) <=> 2 H(+) + NADH(2-) + 4-aminobutanoate | intracellular | 1.2.1.-, 1.2.1.19, 1.2.1.3 | PflA506_5260 or PflA506_0537 or PflA506_0840 | -
MNXR2848_i: 4-Guanidinobutanoate amidinohydrolase | urea + 4-aminobutanoate <=> 4-guanidinobutanoic acid zwitterion + H2O | intracellular | 3.5.3.7 | PflA506_3819 | -
MNXR14924_i: L-Arginine:4-aminobutanoate amidinotransferase | L-ornithinium(1+) + 4-guanidinobutanoic acid zwitterion <=> 4-aminobutanoate + L-argininium(1+) | intracellular | 2.1.4.1 | PflA506_3819 | -
MNXR14923_i: 4-Aminobutyraldehyde:NAD+ oxidoreductase | H2O + 4-ammoniobutanal + NADP(+) <=> 2 H(+) + 4-aminobutanoate + NADPH | intracellular | 1.2.1.3 | PflA506_0537 or PflA506_0840 | -
MNXR782_i: 2-(Nomega-L-arginino)succinate arginine-lyase (fumarate-forming) | L-argininium(1+) + fumarate(2-) <=> (N(omega)-L-arginino)succinate(1-) | intracellular | 4.3.2.1 | PflA506_5221 | -
MNXR783_i: L-Citrulline:L-aspartate ligase (AMP-forming) | H(+) + diphosphate(3-) + AMP + (N(omega)-L-arginino)succinate(1-) <=> L-citrulline zwitterion + ATP + L-aspartate(1-) | intracellular | 6.3.4.5 | PflA506_1123 | -
MNXR777_i: L-Arginine iminohydrolase | H2O + L-argininium(1+) <=> NH4(+) + L-citrulline zwitterion | intracellular | 3.5.3.15, 3.5.3.6 | PflA506_4191 | -
MNXR8886_i: N-acetyl-L-citrulline amidohydrolase | H2O + N-acetyl-L-citrullinate <=> L-citrulline zwitterion + acetate | intracellular | 3.5.1.16, 3.5.1.- | PflA506_2335 or PflA506_5155 | -
MNXR7577_i: L-Arginine,NADPH:oxygen oxidoreductase (nitric-oxide-forming) | 4 H2O + 2 L-citrulline zwitterion + 2 nitric oxide + 3 NADP(+) <=> H(+) + 4 dioxygen + 3 NADPH + 2 L-argininium(1+) | intracellular | 1.14.13.165, 1.14.13.39 | PflA506_4191 | -
MNXR879_i: succinyl-CoA:L-arginine N2-succinyltransferase | H(+) + CoA + N(2)-(3-carboxylatopropionyl)-L-arginine(1-) <=> L-argininium(1+) + succinyl-CoA(5-) | intracellular | 2.3.1.109 | PflA506_4069 or PflA506_4070 | -
MNXR3985_i: L-ornithine ammonia-lyase (cyclizing; L-proline-forming) | L-ornithinium(1+) <=> L-proline + NH4(+) | intracellular | 4.3.1.12 | PflA506_2228 or PflA506_3344 | -
MNXR5481_i: Creatinine iminohydrolase | H(+) + creatinine + H2O <=> NH4(+) + N-methylhydantoin | intracellular | 3.5.4.1, 3.5.4.21 | PflA506_2005 | -
MNXR56693_i: L-proline:(acceptor) oxidoreductase | H(+) + AH2 + (S)-1-pyrroline-5-carboxylate <=> L-proline + an oxidized electron acceptor | intracellular | 1.5.99.8 | PflA506_0443 or PflA506_4421 or PflA506_5062 | -
MNXR59113_i: R00135 | H2O + a peptide <=> L-proline + a peptide | intracellular | 3.4.11.5 | PflA506_0356 or PflA506_1682 or PflA506_1684 | -
MNXR3689_i: N4-Acetylaminobutanal:NAD+ oxidoreductase | 2 H(+) + NADH(2-) + 4-acetamidobutanoate <=> 4-acetamidobutanal + H2O + NAD(+) | intracellular | 1.2.1.3 | PflA506_0537 or PflA506_0840 | -
MNXR32288_i: putrescine:2-oxoglutarate aminotransferase | putrescine + 2-oxoglutarate <=> 4-ammoniobutanal + L-glutamate | intracellular | 2.6.1.29, 2.6.1.82 | PflA506_2598 | -
MNXR18336_i: putrescine:pyruvate aminotransferase | putrescine + pyruvate <=> L-alanine zwitterion + 4-ammoniobutanal | intracellular | 2.6.1.- | PflA506_5139 | -
MNXR382_i: ATP:N-acetyl-L-glutamate 5-phosphotransferase | ATP + N-acetyl-L-glutamate(2-) <=> N-acetyl-L-gamma-glutamyl phosphate(3-) + ADP | intracellular | 2.7.2.8 | PflA506_5269 | -